Thiamine metabolism in Yarrowia lipolytica
Subsystem of v4.1.2 (Halion1/dFBA-Y.lipo), a genome-scale metabolic model of Yarrowia lipolytica. It holds 13 reactions and 7 genes.

reaction | equation | compartment | EC | gene rule | PMID
y000116: acid phosphatase (secreted) | H2O + FMN -> phosphate + riboflavin | extracellular | 3.1.3.2 | YALI0C06930g | 13405892
y000148: adenylate kinase | AMP + ATP -> 2 ADP | cytoplasm | 2.7.4.3 | YALI0B00704g | -
y000149: adenylate kinase | AMP + ATP -> 2 ADP | mitochondrion | 2.7.4.10 | YALI0F26521g | -
y000150: adenylate kinase (GTP) | AMP + GTP <-> ADP + GDP | mitochondrion | 2.7.4.10 | YALI0F26521g | -
y000188: alkaline phosphatase (dihydroneopterin) | 7,8-dihydroneopterin 3'-triphosphate + 3 H2O -> 7,8-dihydroneopterin + 2 H+ + 3 phosphate | cytoplasm | 3.1.3.1, 3.1.3.54, 3.1.7.6 | YALI0F16709g | -
y000556: hydroxyethylthiazole kinase | 5-(2-hydroxyethyl)-4-methylthiazole + ATP -> 4-methyl-5-(2-phosphonooxyethyl)thiazole + ADP + H+ | cytoplasm | 2.5.1.3, 2.7.1.50 | YALI0C15554g | -
y001036: thiamine-phosphate diphosphorylase | 4-amino-2-methyl-5-diphosphomethylpyrimidine + 4-methyl-5-(2-phosphonooxyethyl)thiazole + H+ -> diphosphate + TMP | cytoplasm | 2.5.1.3, 2.7.1.50 | YALI0C15554g | -
y000561: hydroxymethylpyrimidine kinase (ATP) | 4-amino-5-hydroxymethyl-2-methylpyrimidine + ATP -> 4-amino-2-methyl-5-phosphomethylpyrimidine + ADP + H+ | cytoplasm | 2.7.1.49, 2.7.4.7 | YALI0E04224g | -
y000903: phosphomethylpyrimidine kinase | 4-amino-2-methyl-5-phosphomethylpyrimidine + ATP -> 4-amino-2-methyl-5-diphosphomethylpyrimidine + ADP | cytoplasm | 2.7.1.49, 2.7.4.7 | YALI0E04224g | 10383756
y001032: thiamin diphosphatase | 2 H2O + TDP -> H+ + 2 phosphate + thiamine | extracellular | 3.1.3.2 | YALI0C06930g | -
y001033: thiamin phosphatase | H2O + TMP -> phosphate + thiamine | extracellular | 3.1.3.2 | YALI0C06930g | -
y001034: thiamine diphosphokinase | ATP + thiamine -> AMP + H+ + TDP | cytoplasm | 2.7.6.2 | YALI0E21351g | -
y001035: thiamine-diphosphate kinase | ATP + TDP -> ADP + TTP | cytoplasm | 2.7.6.2 | YALI0E21351g | -

Genes: YALI0C06930g, YALI0B00704g, YALI0F26521g, YALI0F16709g, YALI0C15554g, YALI0E04224g, YALI0E21351g